Carbon fixation pathways in prokaryotes in Bifidobacterium animalis subsp. animalis (strain ATCC 25527 / DSM 20104 / JCM 1190 / R101-8)
Subsystem of Path2Models BMID000000142217, a genome-scale metabolic model of Bifidobacterium animalis subsp. animalis (strain ATCC 25527 / DSM 20104 / JCM 1190 / R101-8). It holds 18 reactions and 20 genes.
The model assigns no subsystems; reactions are grouped by the KEGG pathway of their KEGG reaction, so a group may be only a fragment of its pathway. Arrows are two-way because the pipeline did not curate directions.

1. Succinate:CoA ligase (ADP-forming), EC 6.2.1.4, 6.2.1.5
   ADP + phosphate + succinyl-CoA(5-) <=> CoA + succinate(2-) + ATP  (intracellular)
   Genes: BANAN_04030 or BANAN_04035

2. Succinate:(acceptor) oxidoreductase, EC 1.3.5.1, 1.3.99.1
   H(+) + succinate(2-) + FAD <=> H(+) + FADH2 + fumarate(2-)  (intracellular)
   Genes: BANAN_05260 or BANAN_05265

3. succinyl-CoA:malate CoA-transferase, EC 2.8.3.-
   succinyl-CoA(5-) + (S)-malate <=> (S)-malyl-CoA + succinate(2-)  (intracellular)
   Genes: BANAN_04030 or BANAN_04035

4. isocitrate hydro-lyase (cis-aconitate-forming), EC 4.2.1.3
   H2O + cis-aconitate(3-) <=> isocitrate(3-)  (intracellular)
   Genes: BANAN_05580

5. Isocitrate:NADP+ oxidoreductase (decarboxylating), EC 1.1.1.42
   CO(2) + 2-oxoglutarate + NADPH <=> NADP(+) + isocitrate(3-)  (intracellular)
   Genes: BANAN_03785

6. 5,10-methylenetetrahydrofolate:NADP+ oxidoreductase, EC 1.5.1.5
   (6R)-5,10-methylenetetrahydrofolate + NADP(+) <=> (6R)-5,10-methenyltetrahydrofolate + NADPH  (intracellular)
   Genes: BANAN_04880

7. 5,10-Methenyltetrahydrofolate 5-hydrolase (decyclizing), EC 3.5.4.9, 6.3.4.3
   H2O + (6R)-5,10-methenyltetrahydrofolate <=> H(+) + 10-formyltetrahydrofolate(2-)  (intracellular)
   Genes: BANAN_04880

8. Formate:tetrahydrofolate ligase (ADP-forming), EC 3.5.4.9, 6.3.4.3
   ATP + formate + (6S)-5,6,7,8-tetrahydrofolate <=> 10-formyltetrahydrofolate(2-) + ADP + phosphate  (intracellular)
   Genes: BANAN_01185 or BANAN_03060 or BANAN_04020

9. citrate hydro-lyase (cis-aconitate-forming), EC 4.2.1.3, 4.2.1.4
   H2O + cis-aconitate(3-) <=> citrate  (intracellular)
   Genes: BANAN_05580

10. acetyl-CoA:oxaloacetate C-acetyltransferase [(pro-S)-carboxymethyl-forming, ADP-phosphorylating], EC 2.3.3.8, 4.1.3.6
   CoA + citrate + ATP <=> acetyl-CoA(4-) + oxaloacetate + ADP + phosphate  (intracellular)
   Genes: BANAN_02735

11. acetyl-CoA:phosphate acetyltransferase, EC 2.3.1.8
   CoA + acetyl phosphate(2-) <=> acetyl-CoA(4-) + phosphate  (intracellular)
   Genes: BANAN_04805

12. Acetyl-CoA:carbon-dioxide ligase (ADP-forming), EC 6.4.1.2
   H(+) + malonyl-CoA(5-) + ADP + phosphate <=> acetyl-CoA(4-) + ATP + bicarbonate  (intracellular)
   Genes: BANAN_00725 or BANAN_01640

13. pyruvate:ferredoxin 2-oxidoreductase (CoA-acetylating), EC 1.2.7.-, 1.2.7.1
   H(+) + CO(2) + reduced ferredoxin + acetyl-CoA(4-) <=> CoA + oxidized ferredoxin + pyruvate  (intracellular)
   Genes: BANAN_03480 or BANAN_05325

14. 2-oxoglutarate:ferredoxin oxidoreductase (decarboxylating), EC 1.2.7.3
   2 H(+) + CO(2) + 2 reduced ferredoxin + succinyl-CoA(5-) <=> CoA + 2 oxidized ferredoxin + 2-oxoglutarate  (intracellular)
   Genes: BANAN_03480

15. ATP:pyruvate,water phosphotransferase, EC 2.7.9.2
   H2O + pyruvate + ATP <=> 2 H(+) + AMP + phosphoenolpyruvate + phosphate  (intracellular)
   Genes: BANAN_04855

16. phosphate:oxaloacetate carboxy-lyase (adding phosphate;phosphoenolpyruvate-forming), EC 4.1.1.31
   H(+) + oxaloacetate + phosphate <=> CO(2) + H2O + phosphoenolpyruvate  (intracellular)
   Genes: BANAN_00365

17. ATP:acetate phosphotransferase, EC 2.7.2.1, 2.7.2.15
   acetyl phosphate(2-) + ADP <=> acetate + ATP  (intracellular)
   Genes: BANAN_04810

18. 5-methyltetrahydrofolate:NAD+ oxidoreductase, EC 1.5.1.20
   H(+) + NADH(2-) + (6R)-5,10-methylenetetrahydrofolate <=> 5-methyltetrahydrofolate(2-) + NAD(+)  (intracellular)
   Genes: BANAN_04410

Genes: BANAN_04030, BANAN_04035, BANAN_05580, BANAN_04805, BANAN_04810, BANAN_03785, BANAN_00365, BANAN_05260, BANAN_05265, BANAN_04410, BANAN_04880, BANAN_01185, BANAN_03060, BANAN_04020, BANAN_00725, BANAN_01640, BANAN_03480, BANAN_05325, BANAN_02735, BANAN_04855